Tryptophan metabolism in Escherichia coli KTE114
Subsystem of AGORA2 Escherichia coli KTE114, a genome-scale metabolic model of Escherichia coli KTE114, version 2.01. It holds 10 reactions and 14 genes.

1. Acetyl Coenzyme A C-Acetyltransferase (ACACT1r), EC 2.3.1.9
   2 Acetyl-CoA <=> Acetoacetyl-CoA + CoA  (cytosol)
   Genes: (WC5_RS14410 or WC5_RS01775 or WC5_RS01235) or (WC5_RS01235 or WC5_RS14410 or WC5_RS01775 or WC5_RS19380)

2. anthranilate synthase (ANS), EC 4.1.3.27
   chorismate + L-glutamine => anthranilate + L-glutamate + H+ + Pyruvate  (cytosol)
   Genes: 1169321.3.3562_1.peg or 1169321.3.3563_2_5.peg

3. anthranilate phosphoribosyltransferase (ANPRT), EC 2.4.2.18
   anthranilate + 5-Phospho-alpha-D-ribose 1-diphosphate => Diphosphate + N-(5-Phospho-D-ribosyl)anthranilate  (cytosol)
   Genes: 1169321.3.3563_2_5.peg

4. phosphoribosylanthranilate isomerase (PRAI), EC 5.3.1.24
   N-(5-Phospho-D-ribosyl)anthranilate <=> 1-(2-Carboxyphenylamino)-1-deoxy-D-ribulose 5-phosphate  (cytosol)
   Genes: 1169321.3.3564_9_6.peg

5. indole-3-glycerol-phosphate synthase (IGPS), EC 4.1.1.48
   1-(2-Carboxyphenylamino)-1-deoxy-D-ribulose 5-phosphate + H+ => C-(3-Indolyl)-glycerol 3-phosphate + CO2 + H2O  (cytosol)
   Genes: 1169321.3.3564_9_6.peg

6. tryptophan synthase (indoleglycerol phosphate) (TRPS1), EC 4.2.1.20
   C-(3-Indolyl)-glycerol 3-phosphate + L-serine => Glyceraldehyde 3-phosphate + H2O + L-tryptophan  (cytosol)
   Genes: 1169321.3.3565_11.peg or 1169321.3.3566_10.peg

7. (1S,2R)-1-C-(indol-3-yl)glycerol 3-phosphate (TRPS3r), EC 4.2.1.20
   C-(3-Indolyl)-glycerol 3-phosphate <=> Glyceraldehyde 3-phosphate + Indole  (cytosol)
   Genes: WC5_RS04165 and WC5_RS04160

8. tryptophan synthase (indole) (TRPS2), EC 4.2.1.122, 4.2.1.20
   Indole + L-serine => H2O + L-tryptophan  (cytosol)
   Genes: WC5_RS04165 and WC5_RS04160

9. Tryptophanase (L-tryptophan) irreversible (TRPAS2i)
   H2O + L-tryptophan => Indole + Ammonium + Pyruvate  (cytosol)
   Genes: WC5_RS15020

10. anthranilate synthase 2 (ANS2), EC 4.1.3.27
   chorismate + Ammonium => anthranilate + H2O + H+ + Pyruvate  (cytosol)
   Genes: WC5_RS04180 and WC5_RS04175